Pathway: Monobactam biosynthesis - Bacillus subtilis subsp. subtilis BSP1
KEGG pathway bsl00261
Organism: Bacillus subtilis subsp. subtilis BSP1 (Prokaryotes > Bacteria > Bacilli > Bacillus)
Genes are placed on KEGG's reference pathway by orthology. The organism may not use every step.
Class: Metabolism > Biosynthesis of other secondary metabolites

Monobactams are beta-lactam antibiotics containing a monocyclic beta-lactam nucleus, which is structurally different from penicillin and cephalosporin core structures with another fused ring. This diagram shows biosynthesis of nocardicin A, a naturally occurring monobactam, via the pentapeptide formed by condensation of L-4-hydroxyphenylglycine (L-pHPG), L-arginine and L-serine. Other naturally occurring monobactams are also shown but the biosynthetic pathway is not yet fully characterized. Sulfazecin and other 3-aminomonobactamic acid derivatives are derived from serine or threonine, and tabtoxinine-beta-lactam is a phytotoxin. Aztreonam, a synthetic monobactam originally isolated as SQ 26,180 from Chromobacterium violaceum, is the first clinically used monobactam.

Reactions:
  L-Aspartate => 4-Phospho-L-aspartate. ATP + L-Aspartate <=> ADP + 4-Phospho-L-aspartate (R00480, EC 2.7.2.4). Catalysed by aspartate kinase: A7A1_1574, A7A1_3099, A7A1_3408.
  Sulfate => Adenylyl sulfate. ATP + Sulfate <=> Diphosphate + Adenylyl sulfate (R00529, EC 2.7.7.4). Catalysed by sulfate adenylyltransferase: A7A1_0908, A7A1_3526.
  Pyruvate + L-Aspartate 4-semialdehyde => (2S,4S)-4-Hydroxy-2,3,4,5-tetrahydrodipicolinate. L-Aspartate 4-semialdehyde + Pyruvate <=> (2S,4S)-4-Hydroxy-2,3,4,5-tetrahydrodipicolinate + H2O (R10147, EC 4.3.3.7). Catalysed by 4-hydroxy-tetrahydrodipicolinate synthase: A7A1_3407.
  (2S,4S)-4-Hydroxy-2,3,4,5-tetrahydrodipicolinate => 2,3,4,5-Tetrahydrodipicolinate. 2,3,4,5-Tetrahydrodipicolinate + NAD+ + H2O <=> (2S,4S)-4-Hydroxy-2,3,4,5-tetrahydrodipicolinate + NADH + H+ (R04198, EC 1.17.1.8). Catalysed by 4-hydroxy-tetrahydrodipicolinate reductase: A7A1_2938.
  (2S,4S)-4-Hydroxy-2,3,4,5-tetrahydrodipicolinate => 2,3,4,5-Tetrahydrodipicolinate. 2,3,4,5-Tetrahydrodipicolinate + NADP+ + H2O <=> (2S,4S)-4-Hydroxy-2,3,4,5-tetrahydrodipicolinate + NADPH + H+ (R04199, EC 1.17.1.8). Catalysed by 4-hydroxy-tetrahydrodipicolinate reductase: A7A1_2938.

Other genes on the map:
  A7A1_3409: Aspartate-semialdehyde dehydrogenase [K00133; EC 1.2.1.11]
